One subsystem of Model Exported from COBRA Toolbox (emilpaulitz/PCM), a genome-scale metabolic model of an organism or community that the file does not name: 5 reactions and 4 genes.

reaction | equation | compartment | EC | gene rule | PMID
rxn07654 | O2, oxygen + (9Z,12Z,15Z)-Octadecatrienoic acid → 9(S)-HPOT | chloroplast | - | ATSus_1_1G59870 | -
rxn07655 | 9(S)-HPOT → H2O, water + 9,10-EOT | chloroplast | - | ATSus_1_5G41790 | -
(reversible) | H2O, water + 9,10-EOT → 9(S)-HPOT | chloroplast | - | ATSus_1_5G41790 | -
rxn07654 | O2, oxygen + (9Z,12Z,15Z)-Octadecatrienoic acid → 9(S)-HPOT | chloroplast | - | ATSus_1_1G64480 | -
rxn07654 | O2, oxygen + (9Z,12Z,15Z)-Octadecatrienoic acid → 9(S)-HPOT | chloroplast | - | ATSus_1_3G41640 | -

Subsystem: alpha-Linolenic acid metabolism